A KEGG organism pathway
Organism: Geobacter pickeringii (Prokaryotes > Bacteria > Thermodesulfobacteriota > Geobacter) (part 1 of 2)
Genes are placed on KEGG's reference pathway by orthology. The organism may not use every step.

Reaction sequence 1:
Step 1: beta-D-Glucose 6-phosphate <=> D-Glucono-1,5-lactone 6-phosphate. beta-D-Glucose 6-phosphate + NADP+ <=> D-Glucono-1,5-lactone 6-phosphate + NADPH + H+ (R02736, EC 1.1.1.363, 1.1.1.49). Catalysed by glucose-6-phosphate 1-dehydrogenase: GPICK_08150. Alternatively: beta-D-Glucose 6-phosphate + NAD+ <=> D-Glucono-1,5-lactone 6-phosphate + NADH + H+ (R10907, EC 1.1.1.363). Catalysed by glucose-6-phosphate 1-dehydrogenase: GPICK_08150.
Step 2: D-Glucono-1,5-lactone 6-phosphate <=> 6-Phospho-D-gluconate. D-Glucono-1,5-lactone 6-phosphate + H2O <=> 6-Phospho-D-gluconate (R02035, EC 3.1.1.31). Catalysed by 6-phosphogluconolactonase: GPICK_08155.
Step 3: 6-Phospho-D-gluconate <=> D-Ribulose 5-phosphate. 6-Phospho-D-gluconate + NADP+ <=> D-Ribulose 5-phosphate + CO2 + NADPH + H+ (R01528, EC 1.1.1.44). Catalysed by 6-phosphogluconate dehydrogenase: GPICK_08145. Alternatively: 6-Phospho-D-gluconate + NAD+ <=> D-Ribulose 5-phosphate + CO2 + NADH + H+ (R10221, EC 1.1.1.343). Catalysed by 6-phosphogluconate dehydrogenase: GPICK_08145.
Step 4: D-Ribulose 5-phosphate <=> D-Xylulose 5-phosphate (R01529, EC 5.1.3.1). Catalysed by ribulose-phosphate 3-epimerase: GPICK_00335.
Step 5: From the product of step 3: D-Ribulose 5-phosphate <=> D-Ribose 5-phosphate. D-Ribose 5-phosphate <=> D-Ribulose 5-phosphate (R01056, EC 5.3.1.6). Catalysed by ribose 5-phosphate isomerase B: GPICK_07950.
Step 6: D-Ribose 5-phosphate + D-Xylulose 5-phosphate <=> Sedoheptulose 7-phosphate + D-Glyceraldehyde 3-phosphate. Sedoheptulose 7-phosphate + D-Glyceraldehyde 3-phosphate <=> D-Ribose 5-phosphate + D-Xylulose 5-phosphate (R01641, EC 2.2.1.1). Catalysed by transketolase: GPICK_02895, GPICK_02900, GPICK_08135.
Step 7: Sedoheptulose 7-phosphate + D-Glyceraldehyde 3-phosphate <=> D-Erythrose 4-phosphate + D-Fructose 6-phosphate (R08575, EC 2.2.1.2). Catalysed by transaldolase: GPICK_02765.
Step 8: D-Erythrose 4-phosphate + D-Xylulose 5-phosphate <=> D-Fructose 6-phosphate + D-Glyceraldehyde 3-phosphate. D-Fructose 6-phosphate + D-Glyceraldehyde 3-phosphate <=> D-Erythrose 4-phosphate + D-Xylulose 5-phosphate (R01067, EC 2.2.1.1). Catalysed by transketolase: GPICK_02895, GPICK_02900, GPICK_08135.
Step 9: D-Fructose 6-phosphate <=> alpha-D-Glucose 6-phosphate. alpha-D-Glucose 6-phosphate <=> D-Fructose 6-phosphate (R13199, EC 5.3.1.9). Catalysed by glucose-6-phosphate isomerase: pgi (GPICK_05635).
Step 10: alpha-D-Glucose 6-phosphate <=> beta-D-Glucose 6-phosphate (R02739, EC 5.3.1.9). Catalysed by glucose-6-phosphate isomerase: pgi.

Reaction sequence 2:
Step 1: Acetyl-CoA <=> Acetyl phosphate. Acetyl-CoA + Orthophosphate <=> CoA + Acetyl phosphate (R00230, EC 2.3.1.8). Catalysed by phosphate acetyltransferase: GPICK_04505.
Step 2: Acetyl phosphate <=> Acetate. ATP + Acetate <=> ADP + Acetyl phosphate (R00315, EC 2.7.2.1). Catalysed by acetate kinase: GPICK_00460, GPICK_04500.

Reaction sequence 3:
Step 1: (S)-Malate <=> Pyruvate + CO2. (S)-Malate + NADP+ <=> Pyruvate + CO2 + NADPH + H+ (R00216, EC 1.1.1.40). Catalysed by malate dehydrogenase (oxaloacetate-decarboxylating)(NADP+): GPICK_08080.
Step 2: Pyruvate <=> Phosphoenolpyruvate. ATP + Pyruvate + Orthophosphate <=> AMP + Phosphoenolpyruvate + Diphosphate (R00206, EC 2.7.9.1). Catalysed by pyruvate, orthophosphate dikinase: GPICK_13550.

Reaction sequence 4 (genes listed for only part of it):
Step 1: Acetyl-CoA <=> Pyruvate. 2 Reduced ferredoxin + Acetyl-CoA + CO2 + 2 H+ <=> 2 Oxidized ferredoxin + Pyruvate + CoA (R01196, EC 1.2.7.1, 1.2.7.11). Catalysed by 2-oxoglutarate/2-oxoacid ferredoxin oxidoreductase subunit alpha: GPICK_01140, GPICK_06305, GPICK_08720; 2-oxoglutarate/2-oxoacid ferredoxin oxidoreductase subunit beta: GPICK_01145, GPICK_06310, GPICK_08715; pyruvate-ferredoxin/flavodoxin oxidoreductase: GPICK_15655. Alternatively: Pyruvate + CoA + Oxidized flavodoxin <=> Acetyl-CoA + CO2 + Reduced flavodoxin (R10866, EC 1.2.8.1). Catalysed by pyruvate-ferredoxin/flavodoxin oxidoreductase: GPICK_15655.
Step 2: Pyruvate <=> Phosphoenolpyruvate. Reaction R00206 (GPICK_13550), as in step 2 of reaction sequence 3.
Step 3: Phosphoenolpyruvate <=> Oxaloacetate. Reaction R00345. No gene is listed for this step.
- Alternative to steps 2-3: Pyruvate <=> Oxaloacetate. ATP + Pyruvate + HCO3- <=> ADP + Orthophosphate + Oxaloacetate (R00344, EC 6.4.1.1). Catalysed by pyruvate carboxylase: GPICK_11845.
Step 4: Oxaloacetate <=> (S)-Malate. (S)-Malate + NAD+ <=> Oxaloacetate + NADH + H+ (R00342, EC 1.1.1.37). Catalysed by malate dehydrogenase: GPICK_08730.
Step 5: (S)-Malate <=> Fumarate. (S)-Malate <=> Fumarate + H2O (R01082, EC 4.2.1.2). Catalysed by fumarate hydratase, class I: GPICK_12380; fumarate hydratase, class II: fumC (GPICK_10600).
Step 6: Fumarate <=> Succinate. Quinone + Succinate <=> Hydroquinone + Fumarate (R02164, EC 1.3.5.1). Catalysed by succinate dehydrogenase flavoprotein subunit: sdhA (GPICK_05935); succinate dehydrogenase iron-sulfur subunit: GPICK_05940; succinate dehydrogenase cytochrome b subunit: GPICK_05930.
Step 7: Succinate <=> Succinyl-CoA. ATP + Succinate + CoA <=> ADP + Orthophosphate + Succinyl-CoA (R00405, EC 6.2.1.5). Catalysed by succinyl-CoA synthetase alpha subunit: GPICK_05080, GPICK_09350; succinyl-CoA synthetase beta subunit: sucC (GPICK_05075), sucC (GPICK_09355).
Step 8: Succinyl-CoA <=> 2-Oxoglutarate. 2 Reduced ferredoxin + Succinyl-CoA + CO2 + 2 H+ <=> 2 Oxidized ferredoxin + 2-Oxoglutarate + CoA (R01197, EC 1.2.7.11, 1.2.7.3). Catalysed by 2-oxoglutarate/2-oxoacid ferredoxin oxidoreductase subunit alpha: GPICK_01140, GPICK_06305, GPICK_08720; 2-oxoglutarate/2-oxoacid ferredoxin oxidoreductase subunit beta: GPICK_01145, GPICK_06310, GPICK_08715; 2-oxoglutarate ferredoxin oxidoreductase subunit delta: GPICK_06300, GPICK_08725; 2-oxoglutarate ferredoxin oxidoreductase subunit gamma: GPICK_01150, GPICK_06315, GPICK_08710.
Step 9: 2-Oxoglutarate <=> Isocitrate. Isocitrate + NADP+ <=> 2-Oxoglutarate + CO2 + NADPH + H+ (R00267, EC 1.1.1.42). Catalysed by isocitrate dehydrogenase: GPICK_08735.
Step 10: Isocitrate <=> cis-Aconitate. Isocitrate <=> cis-Aconitate + H2O (R01900, EC 4.2.1.3). Catalysed by aconitate hydratase 2 / 2-methylisocitrate dehydratase: GPICK_07405; aconitate hydratase A / 2-methylisocitrate dehydratase: GPICK_11525.
Step 11: cis-Aconitate <=> Citrate. Citrate <=> cis-Aconitate + H2O (R01325, EC 4.2.1.3). Catalysed by aconitate hydratase 2 / 2-methylisocitrate dehydratase: GPICK_07405; aconitate hydratase A / 2-methylisocitrate dehydratase: GPICK_11525.
Step 12: Citrate <=> (3S)-Citryl-CoA. Reaction R01322. No gene is listed for this step.
Step 13: (3S)-Citryl-CoA <=> Oxaloacetate + Acetyl-CoA. Reaction R00354. No gene is listed for this step.

Reaction sequence 5 (genes listed for only part of it):
Step 1: CO2 + D-Ribulose 1,5-bisphosphate <=> 3-Phospho-D-glycerate. Reaction R00024. No gene is listed for this step.
Step 2: 3-Phospho-D-glycerate <=> 3-Phospho-D-glyceroyl phosphate. ATP + 3-Phospho-D-glycerate <=> ADP + 3-Phospho-D-glyceroyl phosphate (R01512, EC 2.7.2.3). Catalysed by phosphoglycerate kinase: pgk (GPICK_08420).
Step 3: 3-Phospho-D-glyceroyl phosphate <=> D-Glyceraldehyde 3-phosphate. D-Glyceraldehyde 3-phosphate + Orthophosphate + NAD+ <=> 3-Phospho-D-glyceroyl phosphate + NADH + H+ (R01061, EC 1.2.1.12). Catalysed by glyceraldehyde 3-phosphate dehydrogenase (phosphorylating): GPICK_07425, GPICK_08415.
Step 4: D-Glyceraldehyde 3-phosphate <=> Glycerone phosphate (R01015, EC 5.3.1.1). Catalysed by triosephosphate isomerase (TIM): tpiA (GPICK_08425).
Step 5: D-Glyceraldehyde 3-phosphate + Glycerone phosphate <=> D-Fructose 1,6-bisphosphate. D-Fructose 1,6-bisphosphate <=> Glycerone phosphate + D-Glyceraldehyde 3-phosphate (R01068, EC 4.1.2.13). Catalysed by fructose-bisphosphate aldolase, class II: GPICK_09895, GPICK_10640.
Step 6: D-Fructose 1,6-bisphosphate <=> D-Fructose 6-phosphate. D-Fructose 1,6-bisphosphate + H2O <=> D-Fructose 6-phosphate + Orthophosphate (R00762, EC 3.1.3.11). Catalysed by fructose-1,6-bisphosphatase I: GPICK_07360.
Step 7: D-Fructose 6-phosphate + D-Glyceraldehyde 3-phosphate <=> D-Erythrose 4-phosphate + D-Xylulose 5-phosphate. Reaction R01067 (GPICK_02895, GPICK_02900, GPICK_08135), as in step 8 of reaction sequence 1.
Step 8: D-Erythrose 4-phosphate + Glycerone phosphate <=> Sedoheptulose 1,7-bisphosphate. Sedoheptulose 1,7-bisphosphate <=> Glycerone phosphate + D-Erythrose 4-phosphate (R01829, EC 4.1.2.13). Catalysed by fructose-bisphosphate aldolase, class II: GPICK_09895, GPICK_10640.
Step 9: From the product of step 7: D-Erythrose 4-phosphate + D-Fructose 6-phosphate <=> Sedoheptulose 7-phosphate + D-Glyceraldehyde 3-phosphate. Reaction R08575 (GPICK_02765), as in step 7 of reaction sequence 1.
Step 10: From the product of step 8: Sedoheptulose 1,7-bisphosphate <=> Sedoheptulose 7-phosphate. Reaction R01845. No gene is listed for this step.
Step 11: Sedoheptulose 7-phosphate + D-Glyceraldehyde 3-phosphate <=> D-Ribose 5-phosphate + D-Xylulose 5-phosphate. Reaction R01641 (GPICK_02895, GPICK_02900, GPICK_08135), as in step 6 of reaction sequence 1.
Step 12: D-Ribose 5-phosphate <=> D-Ribulose 5-phosphate. Reaction R01056 (GPICK_07950), as in step 5 of reaction sequence 1.
Step 13: From the product of step 11: D-Xylulose 5-phosphate <=> D-Ribulose 5-phosphate. Reaction R01529 (GPICK_00335), as in step 4 of reaction sequence 1.
Step 14: D-Ribulose 5-phosphate <=> D-Ribulose 1,5-bisphosphate. Reaction R01523. No gene is listed for this step.

Reaction sequence 6 (genes listed for only part of it):
Step 1: CO2 <=> CO. CO + H2O + 2 Oxidized ferredoxin <=> CO2 + 2 Reduced ferredoxin + 2 H+ (R07157, EC 1.2.7.4). Catalysed by anaerobic carbon-monoxide dehydrogenase iron sulfur subunit: GPICK_09930; anaerobic carbon-monoxide dehydrogenase catalytic subunit: GPICK_01000, GPICK_11385.
Step 2: From the substrate of step 1: CO2 <=> Formate. Formate + NADP+ <=> CO2 + NADPH + H+ (R00134, EC 1.17.1.10). Catalysed by formate dehydrogenase (NADP+) alpha subunit: GPICK_13835; formate dehydrogenase (NADP+) beta subunit: GPICK_13840.
Step 3: Formate + Tetrahydrofolate <=> 10-Formyltetrahydrofolate. Reaction R00943. No gene is listed for this step.
Step 4: 10-Formyltetrahydrofolate <=> 5,10-Methenyltetrahydrofolate. 5,10-Methenyltetrahydrofolate + H2O <=> 10-Formyltetrahydrofolate + H+ (R01655, EC 3.5.4.9). Catalysed by methylenetetrahydrofolate dehydrogenase (NADP+) / methenyltetrahydrofolate cyclohydrolase: GPICK_01650.
Step 5: 5,10-Methenyltetrahydrofolate <=> 5,10-Methylenetetrahydrofolate. 5,10-Methylenetetrahydrofolate + NADP+ <=> 5,10-Methenyltetrahydrofolate + NADPH (R01220, EC 1.5.1.5). Catalysed by methylenetetrahydrofolate dehydrogenase (NADP+) / methenyltetrahydrofolate cyclohydrolase: GPICK_01650.
Step 6: 5,10-Methylenetetrahydrofolate <=> 5-Methyltetrahydrofolate. 5-Methyltetrahydrofolate + NAD+ <=> 5,10-Methylenetetrahydrofolate + NADH + H+ (R07168, EC 1.5.1.54). Catalysed by methylenetetrahydrofolate reductase (NADH): GPICK_11925; methionine synthase / methylenetetrahydrofolate reductase (NADH): GPICK_02780.
Step 7: CO + 5-Methyltetrahydrofolate <=> Tetrahydrofolate + Acetyl-CoA. Reaction R02289 then R08433 or R10243. No gene is listed for this step.

Reaction sequence 7 (genes listed for only part of it):
Step 1: Methylamine <=> 2-(Methylthio)ethanesulfonate. Reaction R09998. No gene is listed for this step.
Step 2: New starting compound: Dimethylamine <=> 2-(Methylthio)ethanesulfonate. Dimethylamine + Coenzyme M <=> 2-(Methylthio)ethanesulfonate + Methylamine (R09999, EC 2.1.1.247, 2.1.1.249). Catalysed by dimethylamine corrinoid protein: GPICK_11490.
Step 3: New starting compound: Trimethylamine <=> 2-(Methylthio)ethanesulfonate. Reaction R09124. No gene is listed for this step.
Step 4: 2-(Methylthio)ethanesulfonate + Coenzyme B <=> Methane + Coenzyme M 7-mercaptoheptanoylthreonine-phosphate heterodisulfide. Reaction R04541. No gene is listed for this step.
Step 5: Coenzyme M 7-mercaptoheptanoylthreonine-phosphate heterodisulfide <=> Coenzyme B. Coenzyme B + Coenzyme M + 2 Oxidized ferredoxin <=> Coenzyme M 7-mercaptoheptanoylthreonine-phosphate heterodisulfide + 2 Reduced ferredoxin + 2 H+ (R11931, EC 1.8.7.3). Catalysed by heterodisulfide reductase subunit A2: GPICK_06760, GPICK_09410, GPICK_15695; heterodisulfide reductase subunit B2: GPICK_06755, GPICK_15690; heterodisulfide reductase subunit C2: GPICK_06750, GPICK_15685. Alternatively: Coenzyme B + Coenzyme M + 2 Coenzyme F420 + 2 Reduced ferredoxin + 2 H+ <=> Coenzyme M 7-mercaptoheptanoylthreonine-phosphate heterodisulfide + 2 Reduced coenzyme F420 + 2 Oxidized ferredoxin (R11928, EC 1.8.98.4). Catalysed by heterodisulfide reductase subunit A2: GPICK_06760, GPICK_09410, GPICK_15695; heterodisulfide reductase subunit B2: GPICK_06755, GPICK_15690; heterodisulfide reductase subunit C2: GPICK_06750, GPICK_15685. Alternatively: Coenzyme B + Coenzyme M + 2 Reduced ferredoxin + 2 H+ <=> Coenzyme M 7-mercaptoheptanoylthreonine-phosphate heterodisulfide + 2 Oxidized ferredoxin + 2 Hydrogen (R11943, EC 1.8.98.5). Catalysed by heterodisulfide reductase subunit A2: GPICK_06760, GPICK_09410, GPICK_15695; heterodisulfide reductase subunit B2: GPICK_06755, GPICK_15690; heterodisulfide reductase subunit C2: GPICK_06750, GPICK_15685; F420-non-reducing hydrogenase iron-sulfur subunit: GPICK_06765, GPICK_09405, GPICK_15700. Alternatively: Coenzyme B + Coenzyme M + 2 Reduced ferredoxin + 2 CO2 + 2 H+ <=> Coenzyme M 7-mercaptoheptanoylthreonine-phosphate heterodisulfide + 2 Oxidized ferredoxin + 2 Formate (R11944, EC 1.8.98.6). Catalysed by formate dehydrogenase (coenzyme F420) beta subunit: GPICK_06770, GPICK_15705; heterodisulfide reductase subunit A2: GPICK_06760, GPICK_09410, GPICK_15695; heterodisulfide reductase subunit B2: GPICK_06755, GPICK_15690; heterodisulfide reductase subunit C2: GPICK_06750, GPICK_15685; F420-non-reducing hydrogenase iron-sulfur subunit: GPICK_06765, GPICK_09405, GPICK_15700.

Reaction sequence 8 (genes listed for only part of it):
Step 1: Sulfate <=> Adenylyl sulfate. ATP + Sulfate <=> Diphosphate + Adenylyl sulfate (R00529, EC 2.7.7.4). Catalysed by sulfate adenylyltransferase subunit 1: GPICK_12710; sulfate adenylyltransferase subunit 2: GPICK_12705.
Step 2: Adenylyl sulfate <=> 3'-Phosphoadenylyl sulfate. Reaction R00509. No gene is listed for this step.
Step 3: 3'-Phosphoadenylyl sulfate <=> Sulfite. Thioredoxin + 3'-Phosphoadenylyl sulfate <=> Thioredoxin disulfide + Sulfite + Adenosine 3',5'-bisphosphate (R02021, EC 1.8.4.8). Catalysed by phosphoadenosine phosphosulfate reductase: GPICK_12700.
Step 4: Sulfite <=> Hydrogen sulfide. Hydrogen sulfide + 6 Oxidized ferredoxin + 3 H2O <=> Sulfite + 6 Reduced ferredoxin + 6 H+ (R00859, EC 1.8.7.1). Catalysed by sulfite reductase (ferredoxin): GPICK_12940.

Reaction sequence 9 (genes listed for only part of it):
Step 1: Benzoyl-CoA <=> Cyclohexa-1,5-diene-1-carbonyl-CoA. Reaction R02451 or R10961. No gene is listed for this step.
Step 2: Cyclohexa-1,5-diene-1-carbonyl-CoA <=> 6-Hydroxycyclohex-1-ene-1-carbonyl-CoA. Cyclohexa-1,5-diene-1-carbonyl-CoA + H2O <=> 6-Hydroxycyclohex-1-ene-1-carbonyl-CoA (R05597, EC 4.2.1.100). Catalysed by cyclohexa-1,5-dienecarbonyl-CoA hydratase: GPICK_09515.
Step 3: 6-Hydroxycyclohex-1-ene-1-carbonyl-CoA <=> 6-Oxocyclohex-1-ene-1-carbonyl-CoA. 6-Hydroxycyclohex-1-ene-1-carbonyl-CoA + NAD+ <=> 6-Oxocyclohex-1-ene-1-carbonyl-CoA + NADH + H+ (R05581, EC 1.1.1.368). Catalysed by 6-hydroxycyclohex-1-ene-1-carbonyl-CoA dehydrogenase: GPICK_09520.
Step 4: 6-Oxocyclohex-1-ene-1-carbonyl-CoA <=> 3-Hydroxypimeloyl-CoA. 6-Oxocyclohex-1-ene-1-carbonyl-CoA + 2 H2O <=> 3-Hydroxypimeloyl-CoA (R05594, EC 3.7.1.21). Catalysed by 6-oxocyclohex-1-ene-carbonyl-CoA hydrolase: GPICK_09460.

Reaction sequence 10:
Step 1: Nitrate => Nitrite. Nitrite + Acceptor + H2O <=> Nitrate + Reduced acceptor (R00798, EC 1.7.99.-). Catalysed by nitrate reductase / nitrite oxidoreductase, alpha subunit: GPICK_04710; nitrate reductase / nitrite oxidoreductase, beta subunit: GPICK_04705; nitrate reductase (cytochrome): GPICK_01720. Alternatively: Nitrate + Hydroquinone <=> Nitrite + Quinone + H2O (R09497, EC 1.7.5.1). Catalysed by nitrate reductase / nitrite oxidoreductase, alpha subunit: GPICK_04710; nitrate reductase / nitrite oxidoreductase, beta subunit: GPICK_04705. Alternatively: 2 Ferrocytochrome + Nitrate <=> 2 Ferricytochrome + Nitrite + H2O (R03071, EC 1.9.6.1). Catalysed by nitrate reductase (cytochrome): GPICK_01720.
Step 2: Nitrite <=> Ammonia. Ammonia + 2 H2O + 6 Ferricytochrome c <=> Nitrite + 6 Ferrocytochrome c + 6 H+ (R05712, EC 1.7.2.2). Catalysed by nitrite reductase (cytochrome c-552): GPICK_01735, GPICK_01875, GPICK_01890; cytochrome c nitrite reductase small subunit: GPICK_01880, GPICK_01885.

Further reactions:
- Acetyl-CoA <=> Malonyl-CoA. ATP + Acetyl-CoA + HCO3- <=> ADP + Orthophosphate + Malonyl-CoA (R00742, EC 6.4.1.2). Catalysed by acetyl-CoA carboxylase, biotin carboxylase subunit: GPICK_05585; acetyl-CoA carboxylase carboxyl transferase subunit alpha: GPICK_10775; acetyl-CoA carboxylase carboxyl transferase subunit beta: GPICK_11755; acetyl-CoA carboxylase biotin carboxyl carrier protein: GPICK_05580.
- Propenoyl-CoA <=> Propanoyl-CoA. Propanoyl-CoA + NADP+ <=> Propenoyl-CoA + NADPH + H+ (R00919, EC 1.3.1.-). Catalysed by acrylyl-CoA reductase (NADPH): GPICK_04215, GPICK_13990.
- (S)-Methylmalonyl-CoA <=> (R)-Methylmalonyl-CoA. (R)-Methylmalonyl-CoA <=> (S)-Methylmalonyl-CoA (R02765, EC 5.1.99.1). Catalysed by methylmalonyl-CoA/ethylmalonyl-CoA epimerase: GPICK_14935.
- (R)-Methylmalonyl-CoA <=> Succinyl-CoA (R00833, EC 5.4.99.2). Catalysed by methylmalonyl-CoA mutase, N-terminal domain: GPICK_14930; methylmalonyl-CoA mutase, C-terminal domain: GPICK_07805.
- Succinate semialdehyde <=> 4-Hydroxybutanoic acid. 4-Hydroxybutanoic acid + NADP+ <=> Succinate semialdehyde + H+ + NADPH (R09281, EC 1.1.1.-). Catalysed by glyoxylate/succinic semialdehyde reductase: GPICK_13780.
- Acetoacetyl-CoA <=> Acetyl-CoA. 2 Acetyl-CoA <=> CoA + Acetoacetyl-CoA (R00238, EC 2.3.1.9). Catalysed by acetyl-CoA C-acetyltransferase: GPICK_09375, GPICK_16160.
- 2-Hydroxymuconate <=> gamma-Oxalocrotonate (R03966, EC 5.3.2.6). Catalysed by 4-oxalocrotonate tautomerase: GPICK_14000.
- 2-Hydroxy-5-methyl-cis,cis-muconate <=> 2-Oxo-5-methyl-cis-muconate (R05389, EC 5.3.2.6). Catalysed by 4-oxalocrotonate tautomerase: GPICK_14000.
- (2S)-Ethylmalonyl-CoA <=> (2R)-Ethylmalonyl-CoA (R09979, EC 5.1.99.1). Catalysed by methylmalonyl-CoA/ethylmalonyl-CoA epimerase: GPICK_14935.
- Oxaloacetate + Acetyl-CoA <=> Citrate. Citrate + CoA <=> Acetyl-CoA + H2O + Oxaloacetate (R00351, EC 2.3.3.1). Catalysed by citrate synthase: GPICK_04615, GPICK_11140.

This pathway is Microbial metabolism in diverse environments - Geobacter pickeringii.
KEGG pathway gpi01120
Class: Pathway map
